lane122s000522_shovill (franciscozorrilla/soil_auxo), a genome-scale metabolic model of an organism or community that the file does not name: subsystems with one or two reactions
The model file names no subsystems; reactions are grouped by the subsystem or pathway that their identifiers have in BiGG, VMH, KEGG or MetaCyc, so a group may be only a fragment of its pathway.

Ubiquinone and other terpenoid-quinone biosynthesis
- 2-Oxoglutarate + H+ + Isochorismate <=> 2-Succinyl-6-hydroxy-2,4-cyclohexadiene-1-carboxylate + CO2 + Pyruvate in the cytosol. 2 succinyl 6 hydroxy 2 4 cyclohexadiene 1 carboxylate synthase (EC 2.2.1.9, 2.5.1.64, 4.1.1.71, 4.1.3.-, 4.2.99.20), encoded by contig00023_3.

Complex Alcohol Metabolism
- (S)-3-Methyl-2-oxopentanoate + H+ => 2 methylbutyraldehyde + CO2 in the cytosol. 3 Methyl 2 oxopentanoate decarboxylase (EC 4.1.1.72), encoded by contig00002_619.

Benzoate degradation
- CoA + 3-Oxoadipyl-CoA => Acetyl-CoA + Succinyl-CoA in the cytosol. 3-oxoadipyl-CoA thiolase (EC 2.3.1.16, 2.3.1.174), encoded by contig00001_587.

Carbohydrate Metabolism
- (S)-2-Acetolactate + H+ => R Acetoin + CO2 in the cytosol. Acetolactate decarboxylase (EC 4.1.1.5), encoded by contig00004_309.

Energy Production and Conversion
- H+ + Pyruvate + Thiamine diphosphate => CO2 + Hydroxy ethyl Thiamin diphosphate in the cytosol. Acetolactate synthase (EC 2.2.1.6), no gene assigned.

Alternate Carbon, Butanediol Metabolism
- R Acetoin + CoA + NAD+ => Acetaldehyde + Acetyl-CoA + H+ + NADH in the cytosol. Acetoin dehydrogenase, encoded by (contig00010_36 and contig00010_37 and contig00010_38) or (contig00002_480 and contig00002_481 and contig00002_482 and contig00002_483).

Nucleotides
- ADPglucose + H2O => AMP + D-Glucose 1-phosphate + 2 H+ in the cytosol. ADPglucose diphosphatase (EC 3.6.1.13, 3.6.1.21, 3.6.1.9), no gene assigned.
- ATP + H+ + Sulfate => Adenosine 5'-phosphosulfate + Diphosphate in the cytosol. Sulfate adenylyltransferase (EC 2.7.7.4), encoded by contig00003_337.

Purine metabolism (De novo)
- 5-amino-1-(5-phospho-D-ribosyl)imidazole + ATP + CO2 + H2O => 5-amino-1-(5-phospho-D-ribosyl)imidazole-4-carboxylate + ADP + 2 H+ + Phosphate in the cytosol. Phosphoribosylaminoimidazole carboxylase  ATP dependent, encoded by contig00012_185 and contig00012_186.

Redox Metabolism
- Formaldehyde + H2O + NAD+ => Formate + 2 H+ + NADH in the cytosol. Aldehyde dehydrogenase  formaldehyde  NAD (EC 1.2.1.46), encoded by contig00005_159.

Lysine degradation
- H2O + (S)-Methylmalonate semialdehyde + NAD+ <=> 2 H+ + Methylmalonate + NADH in the cytosol. ALDH_1, no gene assigned.
- Glutaryl-CoA mitochondria <=> Crotonoyl-CoA + CO2 + H+ in the cytosol. GCDH, no gene assigned.

Phenylalanine, tyrosine and tryptophan biosynthesis
- Chorismate + Ammonium => Anthranilate + H2O + H+ + Pyruvate in the cytosol. Anthranilate synthase 2 (EC 4.1.3.27), encoded by contig00003_519 and contig00003_520.

Sulfur metabolism
- Adenosine 5'-phosphosulfate + Reduced thioredoxin => AMP + 2 H+ + Sulfite + Oxidized thioredoxin in the cytosol. Adenosine 5'-phosphosulfate reductase; (EC 1.8.4.10), encoded by contig00003_338.

ATP-driven transport
- L-Arginine [extracellular space] + ATP [cytosol] + H2O [cytosol] => ADP [cytosol] + L-Arginine [cytosol] + H+ [cytosol] + Phosphate [cytosol]. L-arginine transport via ABC system (EC 3.6.3.21), encoded by contig00001_454 and contig00001_455 and contig00001_456.
- ATP [cytosol] + H2O [cytosol] + L-Threonine [extracellular space] => ADP [cytosol] + H+ [cytosol] + Phosphate [cytosol] + L-Threonine [cytosol]. L-threonine transport via ABC system, encoded by contig00006_120 and contig00006_121 and contig00006_122.

Glycine, serine and threonine metabolism
- Betaine aldehyde + H2O + NAD+ => Glycine betaine + 2 H+ + NADH in the cytosol. Betaine-aldehyde dehydrogenase (EC 1.2.1.8), encoded by contig00003_406.
- Glycine + H+ + Lipoylprotein S2X => S Aminomethyldihydrolipoylprotein CH6NS2X + CO2 in the cytosol. Glycine-cleavage complex (EC 1.4.4.2), encoded by contig00001_379.

Transport of unknown mechanism
- Biotin [cytosol] <=> Biotin [extracellular space]. Release of biotin across the basolatral membrane, no gene assigned.
- Hydroxylamine [extracellular space] => Hydroxylamine [cytosol]. HAMt, no gene assigned.

Aromatic Compound degradation
- Benzaldehyde + H2O + NAD+ <=> Benzoate + 2 H+ + NADH in the cytosol. Benzaldehyde dehydrogenase (EC 1.2.1.28, 1.2.1.29), encoded by contig00011_105.
- 4-Hydroxybenzaldehyde + H2O + NAD+ <=> 4-Hydroxybenzoate + 2 H+ + NADH in the cytosol. 4-hydroxybenzaldehyde dehydrogenase (EC 1.2.1.28, 1.2.1.64), encoded by contig00011_105.

ROS Detoxification
- 2 Hydrogen peroxide => 2 H2O + O2 in the cytosol. Catalase (EC 1.11.1.21, 1.11.1.6), encoded by contig00004_6 or contig00010_152.
- 2 H+ + 2 Superoxide anion => Hydrogen peroxide + O2 in the cytosol. Superoxide dismutase (EC 1.15.1.1), encoded by contig00001_330 or (contig00003_293 and contig00008_13).

Cellulose Metabolism
- Cellulose (n=6 repeating units) + 2 H2O => 3 Cellobiose in the cytosol. Celluase, no gene assigned.

Other function
- Choline + FAD => Betaine aldehyde + FADH2 in the cytosol. Choline dehydrogenase  FAD dependent (EC 1.1.99.1), no gene assigned.

Other Amino Acid Metabolism
- D-Alanine + H2O + O2 => Hydrogen peroxide + Ammonium + Pyruvate in the cytosol. D amino acid oxidase (EC 1.4.3.19, 1.4.3.3), encoded by contig00004_440.

Folate biosynthesis
- Dihydroneopterin => 2 Amino 4 hydroxy 6 hydroxymethyl 7 8 dihydropteridine + Glycolaldehyde in the cytosol. Dihydroneopterin aldolase, encoded by contig00022_46.
- 2 Amino 4 hydroxy 6 hydroxymethyl 7 8 dihydropteridine + 4-Aminobenzoate => Dihydropteroate + H2O in the cytosol. Dihydropteroate synthase, encoded by contig00022_45.

Phenylacetyl-CoA pathway
- 1,2-Dihydroxy-1,2-dihydrophenylacetyl-CoA + CoA + 2 H2O => (3S)-3-Hydroxyadipyl-CoA + Acetyl-CoA + Hydrogen + H+ in the cytosol. 1,2-Dihydroxy-1,2-dihydrophenylacetyl-CoA Hydratase/Isomerase/Ketothiolase complex, encoded by contig00003_454.

Riboflavin metabolism
- GTP + 3 H2O => 2 5 Diamino 6 hydroxy 4 5 phosphoribosylamino pyrimidine + Formate + 2 H+ + Diphosphate in the cytosol. GTP cyclohydrolase II, encoded by contig00001_496.
- 2 5 Diamino 6 hydroxy 4 5 phosphoribosylamino pyrimidine + H2O + H+ => 5-Amino-6-(5'-phosphoribosylamino)uracil + Ammonium in the cytosol. Diaminohydroxyphosphoribosylaminopyrimidine deaminase, encoded by contig00001_498.

Alternate Carbon, Ascorbate and Aldarate Metabolism
- 2,5-diketo-D-gluconate + H+ + NADPH => 2-Dehydro-D-gluconate + NADP+ in the cytosol. 2 5 diketo D gluconate reductase, no gene assigned.
- D-Glucuronate + H2O + NAD+ <=> D-Glucarate + 2 H+ + NADH in the cytosol. Glucoronate dehydrogenase, no gene assigned.

Alternate Carbon and Nitrogen source, D Amino acids Metabolism
- L-Cysteine <=> D-Cysteine in the cytosol. Cysteine racemase, no gene assigned.

Alternate Carbon and Nitrogen source, Amines and Polyamines Metabolism
- Glycine betaine + H2O + O2 => N,N-Dimethylglycine + Formaldehyde + Hydrogen peroxide in the cytosol. Glycine betaine demethylase, no gene assigned.
- N,N-Dimethylglycine + H2O + NAD+ <=> Formaldehyde + H+ + NADH + Sarcosine in the cytosol. Dimethylglycine dehydrogenase, no gene assigned.

Energy Metabolism
- FADH2 + Menaquinone 8 => FAD + Menaquinol 8 in the cytosol. Menaquinone:FAD oxidoreductase, encoded by contig00001_111 or (contig00001_112 and contig00009_189).

Fatty Acid Metabolism
- ATP + 7 CoA + 6 FAD + 6 H2O + 6 NAD+ + Tetradecanoate (n-C14:0) => 7 Acetyl-CoA + AMP + 6 FADH2 + 6 H+ + 6 NADH + Diphosphate in the cytosol. Fatty acid oxidation (tetradecanoate), no gene assigned.
- ATP + 9 CoA + 8 FAD + 8 H2O + 8 NAD+ + Octadecanoate (n-C18:0) => 9 Acetyl-CoA + AMP + 8 FADH2 + 8 H+ + 8 NADH + Diphosphate in the cytosol. Fatty acid oxidation (octadecanoate), no gene assigned.

Methane metabolism
- Formate + NAD+ => CO2 + NADH in the cytosol. Formate dehydrogenase (EC 1.2.1.2), encoded by contig00003_106 or (contig00003_106 and contig00003_109).

Iron uptake and metabolism
- Iron (Fe3+) + Pyoverdine P putida specific <=> Ferrypyoverdine P putida KT2440 specific in the extracellular space. Ferripyoverdine complex formation  P putida KT2440 specific, spontaneous (no gene).

PEP-dependent transporter
- L-fuculose [extracellular space] + Phosphoenolpyruvate [cytosol] => L-Fuculose 1-phosphate [cytosol] + Pyruvate [cytosol]. FUCpts, no gene assigned.

Galactose metabolism
- D-Galactose 6-phosphate <=> D-Tagatose 6-phosphate in the cytosol. Galactose-6-phosphate isomerase, no gene assigned.
- Alpha-D-Galactose 1-phosphate + H+ + UTP <=> Diphosphate + UDPgalactose in the cytosol. Galactose 1 phosphate uridylyltransferase (EC 2.7.7.10, 2.7.7.64), no gene assigned.

One carbon pool by folate
- S Aminomethyldihydrolipoylprotein CH6NS2X + 5,6,7,8-Tetrahydrofolate => Dihydrolipolprotein H2S2X + 5,10-Methylenetetrahydrofolate + Ammonium in the cytosol. Glycine cleavage complex (EC 2.1.2.10), encoded by contig00001_377.

Lipid Metabolism
- D-Glucarate [extracellular space] <=> D-Glucarate [cytosol]. Transport by Glut-5 Transporter into Extracellular Space, no gene assigned.

Glutathione metabolism
- 2 Reduced glutathione + Hydrogen peroxide => Oxidized glutathione + 2 H2O in the extracellular space. Glutathione peroxidase (EC 1.11.1.9), encoded by contig00006_297.

Nitrite metabolism
- 2 H+ + Hydroxylamine + NADH <=> H2O + NAD+ + Ammonium in the cytosol. Hydroxylamine reductase (EC 1.7.1.10, 1.7.99.1), encoded by contig00005_258.

Cholesterol metabolism
- Acetoacetyl-CoA + Acetyl-CoA + H2O => CoA + H+ + Hydroxymethylglutaryl CoA in the cytosol. Hydroxymethylglutaryl CoA synthase (EC 2.3.3.10), no gene assigned.

Terpenoid backbone biosynthesis
- Hydroxymethylglutaryl CoA => Acetoacetate + Acetyl-CoA in the cytosol. Hydroxymethylglutaryl-CoA lyase (EC 4.1.3.4), encoded by contig00002_702.

Cofactor and Prosthetic Group Metabolism
- 6-hydroxymethyl dihydropterin + ATP => 6-hydroxymethyl-dihydropterin pyrophosphate + AMP + H+ in the cytosol. 6-hydroxymethyl-dihydropterin pyrophosphokinase, no gene assigned.
- Hydrogen peroxide + Reduced thioredoxin => 2 H2O + Oxidized thioredoxin in the cytosol. Hydrogen peroxide reductase (thioredoxin) (EC 1.11.1.15, 1.11.1.16), encoded by contig00012_3 or (contig00007_99 and contig00012_3) or (contig00008_91 and contig00012_3) or (contig00010_67 and contig00012_130) or (contig00011_126 and contig00012_130).

Fatty acid elongation
- Acetyl-CoA + 20 H+ + 7 Malonyl CoA + 14 NADPH => 7 CO2 + 8 CoA + 6 H2O + Hexadecanoate (n-C16:0) + 14 NADP+ in the cytosol. B-ketoacyl synthetase (palmitate, n-C16:0) (EC 2.3.1.41, 2.3.1.85), encoded by (contig00001_761 and contig00001_762 and contig00002_360 and contig00003_537 and contig00003_579) or (contig00001_761 and contig00001_762 and contig00003_579 and contig00006_16 and contig00009_108).

Alternate Carbon
- D-Mannose <=> D-Glucose in the cytosol. Manose epimerase, no gene assigned.

Cysteine and methionine metabolism
- L-Methionine <=> D-Methionine in the cytosol. METRR, no gene assigned.

Inositol phosphate metabolism
- D-Glucose 6-phosphate => 1D-myo-Inositol 1-phosphate in the cytosol. Myo Inositol 1 phosphate synthase (EC 5.5.1.4), no gene assigned.

1 2 Propanediol Catabolism
- CoA + NAD+ + Propanal => H+ + NADH + Propanoyl-CoA in the cytosol. Methylmalonate-semialdehyde dehydrogenase (propanol) (EC 1.2.1.87), encoded by contig00005_238.

Inositol Metabolism
- CoA + Malonate semialdehyde + NAD+ => Acetyl-CoA + CO2 + NADH in the cytosol. Methylmalonate-semialdehyde dehydrogenase (malonic semialdehyde) (EC 1.2.1.18, 1.2.1.27), encoded by contig00005_238.

Nicotinate and nicotinamide metabolism
- H+ + Nicotinate + 5-Phospho-alpha-D-ribose 1-diphosphate <=> Nicotinate D-ribonucleotide + Diphosphate in the cytosol. NAPRTase (rev) (EC 2.4.2.11), encoded by contig00007_85.

Channel-type facilitator
- Nitrite [cytosol] <=> Nitrite [extracellular space]. Nitrite transport, extracellular, encoded by contig00002_478.

Biomass and maintenance functions
- ATP + H2O => ADP + H+ + Phosphate in the cytosol. Nucleoside-triphosphatase (ATP) (EC 3.6.1.15, 3.6.1.3, 3.6.1.5, 3.6.1.8, 3.6.3.1, 3.6.3.10, 3.6.3.11, 3.6.3.12, 3.6.3.14, 3.6.3.15, 3.6.3.16, 3.6.3.17, 3.6.3.18, 3.6.3.19, 3.6.3.2, 3.6.3.20, 3.6.3.21, 3.6.3.22, 3.6.3.23, 3.6.3.24, 3.6.3.25, 3.6.3.26, 3.6.3.27, 3.6.3.28, 3.6.3.29, 3.6.3.3, 3.6.3.30, 3.6.3.31, 3.6.3.32, 3.6.3.33, 3.6.3.34, 3.6.3.35, 3.6.3.36, 3.6.3.37, 3.6.3.38, 3.6.3.39, 3.6.3.4, 3.6.3.40, 3.6.3.41, 3.6.3.42, 3.6.3.43, 3.6.3.44, 3.6.3.46, 3.6.3.47, 3.6.3.48, 3.6.3.49, 3.6.3.5, 3.6.3.50, 3.6.3.51, 3.6.3.52, 3.6.3.53, 3.6.3.54, 3.6.3.6, 3.6.3.7, 3.6.3.8, 3.6.3.9, 3.6.4.1, 3.6.4.10, 3.6.4.11, 3.6.4.12, 3.6.4.13, 3.6.4.2, 3.6.4.3, 3.6.4.4, 3.6.4.5, 3.6.4.6, 3.6.4.7, 3.6.4.8, 3.6.4.9), encoded by contig00001_294 or contig00001_752.
- ATP + H2O => ADP + H+ + Phosphate in the cytosol. ATP maintenance requirement (EC 3.6.1.15, 3.6.1.3, 3.6.1.5), no gene assigned.

Photorespiration/Glyoxylate Degredation
- H+ + Oxalate => CO2 + Formate in the cytosol. Oxalate decarboxylase (EC 4.1.1.2), encoded by contig00003_63.

TCA cycle
- ATP + Bicarbonate + Pyruvate => ADP + H+ + Oxaloacetate + Phosphate in the cytosol. Pyruvate carboxylase (EC 6.4.1.1), encoded by contig00001_666 or contig00002_703 or contig00002_704.

Glycolysis
- CoA + FMN C17H19N4O9P + H+ + Pyruvate => Acetyl-CoA + CO2 + Reduced FMN in the cytosol. PDH2, no gene assigned.

Phenylalanine metabolism
- Hydrogen + O2 + Phenylacetyl-CoA => 1,2-Dihydroxy-1,2-dihydrophenylacetyl-CoA in the cytosol. Phenylacetyl-CoA oxygenase/reductase, no gene assigned.

NAD Metabolism
- Phosphate + N Ribosylnicotinamide <=> H+ + Nicotinamide + Alpha-D-Ribose 1-phosphate in the cytosol. Purine nucleoside phosphorylase (EC 2.4.2.1), encoded by contig00001_522 or contig00003_298.

Vitamins and Cofactor Biosynthesis
- D-4'-Phosphopantothenate + CTP + L-Cysteine => N-((R)-4-Phosphopantothenoyl)-L-cysteine + CDP + H+ + Phosphate in the cytosol. Phosphopantothenate-cysteine ligase (EC 6.3.2.5), encoded by contig00001_744 or contig00002_5.

Aromatic Compounds Degradation, Phenylacetyl CoA Catabolom
- H+ + Phenylpyruvate => CO2 + Phenylacetaldehyde in the cytosol. Phenylpyruvate decarboxylase (EC 4.1.1.-, 4.1.1.43), encoded by contig00002_619.

Raffinose Metabolism
- H2O + Raffinose => D-Fructose + Melibiose in the cytosol. Raffinose hydrolyzing enzyme (EC 3.2.1.26), encoded by contig00004_415.

Glycogen and sucrose metabolism
- H2O + Sucrose 6-phosphate => Phosphate + Sucrose in the cytosol. Sucrose-phosphate phosphatase (EC 3.1.3.24), no gene assigned.

Oxidoreduction of electron transfer metabolites
- H+ + NADPH + Succinyl-CoA <=> CoA + NADP+ + Succinic semialdehyde in the cytosol. Succinyl-coA reductase (NADPH) (EC 1.2.1.76), encoded by contig00012_149.

FUM transport
- Fumarate [extracellular space] + Succinate [cytosol] <=> Fumarate [cytosol] + Succinate [extracellular space]. Succinate:fumarate antiporter, encoded by contig00012_96.

Thiamine metabolism
- H2O + Thiamin => 4-Amino-5-hydroxymethyl-2-methylpyrimidine + 4-Methyl-5-(2-hydroxyethyl)-thiazole + H+ in the cytosol. Thiaminase (EC 3.5.99.2), encoded by contig00002_535 or contig00004_445.

Tryptophan metabolism
- 2-Oxoglutarate + L-Tryptophan <=> L-Glutamate + Indolepyruvate in the cytosol. Tryptophan transaminase (EC 2.6.1.27), encoded by contig00001_908 or contig00002_658.

Aminosugar metabolism
- H2O + UDP-N-acetyl-D-glucosamine <=> N-Acetyl-D-mannosamine + H+ + UDP in the cytosol. UDP-N-acetyl-D-glucosamine 2-epimerase (Hydrolysis) (EC 3.2.1.183, 5.1.3.14, 5.1.3.7), encoded by contig00009_43.